SRR9205555.asm1 (Gibbons-Lab/2021_microbiome_course_data): Heavy Metal Tolerance
Organism: an organism or community that the file does not name
4 reactions and 3 genes.
The model file names no subsystems; reactions are grouped by the subsystem or pathway that their identifiers have in BiGG, VMH, KEGG or MetaCyc, so a group may be only a fragment of its pathway.

- Cadmium [cytosol] + H+ [periplasm] => Cadmium [extracellular space] + H+ [cytosol]. Cadmium  Cd2  transport out via proton antiport  cytosolexternal, encoded by k141_593_5 and k141_593_6 and k141_77_76.
- Cadmium [periplasm] + H+ [periplasm] => Cadmium [extracellular space] + H+ [cytosol]. Cadmium  Cd2  transport out via proton antiport  periplasmexternal, encoded by k141_593_5 and k141_593_6 and k141_77_76.
- H+ [periplasm] + Zinc [cytosol] => H+ [cytosol] + Zinc [extracellular space]. Zinc  Zn2  transport out via proton antiport  cytosolexternal, encoded by k141_593_5 and k141_593_6 and k141_77_76.
- H+ [periplasm] + Zinc [periplasm] => H+ [cytosol] + Zinc [extracellular space]. Zinc  Zn2  transport out via proton antiport  periplasmexternal, encoded by k141_593_5 and k141_593_6 and k141_77_76.